Lactobacillus sakei strain FLEC01 (Tjmoutinho/Lactobacillus): D-Glutamine and D-glutamate metabolism
Organism: Latilactobacillus sakei
3 reactions and 2 genes.
The model file names no subsystems; reactions are grouped by the subsystem or pathway that their identifiers have in BiGG, VMH, KEGG or MetaCyc, so a group may be only a fragment of its pathway.

reaction | equation | compartment | EC | gene rule | PMID
glutamate racemase | L-Glutamate <=> D-Glutamate | cytosol | 5.1.1.3 | 1599__SBML_DOTESBML_DOT__peg_._431 | -
UDP-N-acetylmuramoyl-L-alanine:D-glutamate ligase(ADP-forming) | ATP + D-Glutamate + UDP-N-acetylmuramoyl-L-alanine => ADP + Phosphate + H+ + UDP-N-acetylmuramoyl-L-alanyl-D-glutamate | cytosol | 6.3.2.9 | 1599__SBML_DOTESBML_DOT__peg_._754 | -
UDP-N-acetylmuramate:L-alanine ligase (ADP-forming) | ATP + L-Alanine + UDP-MurNAc => ADP + Phosphate + H+ + UDP-N-acetylmuramoyl-L-alanine | cytosol | 6.3.2.8 | - | -